Porphyrin and chlorophyll metabolism in an organism or community that the file does not name
Subsystem of tarmodelcandida (hongzhonglu/AlphaGEM), a genome-scale metabolic model of an organism or community that the file does not name. It holds 16 reactions and 19 genes.

1. 5-aminolevulinate synthase (r_0081), EC 2.3.1.37
   H+ + L-glycine + succinyl-CoA -> 5-aminolevulinate + CO2 + CoA  (mitochondrion)
   Genes: O94069

2. porphobilinogen synthase (r_0935), EC 4.2.1.24
   2 5-aminolevulinate -> H+ + 2 H2O + porphobilinogen  (cytosol)
   Genes: A0A1D8PGU4

3. hydroxymethylbilane synthase (r_0557), EC 2.5.1.61
   H2O + 4 porphobilinogen -> 4 ammonium + preuroporphyrinogen  (cytosol)
   Genes: O94048

4. uroporphyrinogen-III synthase (r_1083), EC 4.2.1.75
   preuroporphyrinogen -> H2O + uroporphyrinogen III  (cytosol)
   Genes: A0A1D8PIS5

5. uroporphyrinogen decarboxylase (uroporphyrinogen III) (r_1081), EC 4.1.1.37
   4 H+ + uroporphyrinogen III -> 4 CO2 + coproporphyrinogen III  (cytosol)
   Genes: Q5A5N0

6. coproporphyrinogen oxidase (O2 required) (r_0304), EC 1.3.3.3
   coproporphyrinogen III + 2 H+ + oxygen -> 2 CO2 + 2 H2O + protoporphyrinogen  (cytosol)
   Genes: Q59MR4

7. uroporphyrinogen methyltransferase (r_1082), EC 2.1.1.107
   2 S-adenosyl-L-methionine + uroporphyrinogen III -> H+ + precorrin-2 + 2 S-adenosyl-L-homocysteine  (cytosol)
   Genes: A0A1D8PGS2

8. sirohydrochlorin dehydrogenase (r_0998), EC 1.3.1.76, 4.99.1.4
   NAD + precorrin-2 -> 2 H+ + NADH + sirohydrochlorin  (cytosol)
   Genes: Q5ADR1
   Evidence: PMID 11980703
   Note: model.S(601,765) curated (PR #222)

9. sirohydrochlorin ferrochetalase (r_0999), EC 1.3.1.76, 4.99.1.4
   iron(2+) + sirohydrochlorin -> 2 H+ + siroheme  (cytosol)
   Genes: Q5ADR1
   Evidence: PMID 11980703
   Note: model.S(601,766) curated (PR #222)

10. protoporphyrinogen oxidase (r_0942), EC 1.3.3.4
   3 oxygen + 2 protoporphyrinogen -> 6 H2O + 2 protoporphyrin  (mitochondrion)
   Genes: A0A1D8PEF0

11. ferrochelatase (r_0436), EC 4.99.1.1
   iron(2+) + protoporphyrin -> ferroheme b + 2 H+  (mitochondrion)
   Genes: Q59U72

12. Heme O synthase (r_0531), EC 2.5.1.-
   farnesyl diphosphate + ferroheme b + H2O -> diphosphate + heme o  (mitochondrion)
   Genes: A0A1D8PNE8
   Evidence: PMID 11788607

13. heme O monooxygenase (r_0530), EC 1.18.1.6
   heme o + NADH + oxygen -> H2O + heme a + NAD  (mitochondrion)
   Genes: A0A1D8PPE8 or (A0A1D8PH88 and A0A1D8PJS2)
   Evidence: PMID 11788607

14. Cytochrome c apocytochrome-c-lyase (r_4152), EC 4.4.1.17, 4.4.1.-
   Cytochrome c <-> ferroheme b + Apocytochrome c  (mitochondrion)
   Genes: A0A1D8PN32 or Q5AMR8
   Note: added after new annotation (PR #142) | MetaNetX ID curated (PR #220)

15. Fe(II):oxygen oxidoreductase; Fe2+:oxygen oxidoreductase (r_4217), EC 1.16.3.1
   4 H+ + 4 iron(2+) + oxygen <-> 2 H2O + 4 iron(3+)  (mitochondrion)
   Genes: Q59PA3
   Note: added after new annotation (PR #142)

16. Fe(II):NADP+ oxidoreductase (r_4275), EC 1.16.1.7
   NADPH [cytosol] + 2 iron(3+) [extracellular space] <-> H+ [cytosol] + 2 iron(2+) [cytosol] + NADP(+) [cytosol]
   Genes: Q5APC2 or A0A1D8PQM2
   Note: added after new annotation (PR #142)